Human cytomegalovirus infection - Pteropus vampyrus (Indian flying fox)
KEGG pathway pgig05163
Organism: Pteropus vampyrus (Indian flying fox) (Eukaryotes > Animals > Mammals > Chiroptera)
Projected from a reference pathway through KEGG orthologs, so not all of it need apply to this organism.
Class: Human Diseases > Infectious disease: viral

[Interactions and regulation (reference wiring, genes placed by orthology)]
PDGFRA activates PIK3CB group (PIK3CB, PIK3CD, PIK3CA, PIK3R2, PIK3R1, 120620206 [PIK3R1_2_3]) and GRB2.
GRB2 activates SOS2/SOS1.
SOS2/SOS1 activates HRAS/KRAS/NRAS.
HRAS/KRAS/NRAS activates RAF1.
RAF1 activates MAP2K1/MAP2K2 by phosphorylation.
MAP2K1/MAP2K2 activates MAPK1/MAPK3 by phosphorylation.
MAPK1/MAPK3 activates ELK1 and SP1.
PIK3CB group activates Phosphatidylinositol-3,4,5-trisphosphate.
Phosphatidylinositol-3,4,5-trisphosphate activates AKT2/AKT1/AKT3.
AKT2/AKT1/AKT3 activates IKBKG/CHUK/IKBKB by phosphorylation.
AKT2/AKT1/AKT3 inhibits the complex of TSC2 + TSC1.
The complex of TSC2 + TSC1 inhibits RHEB.
RHEB activates MTOR.
MTOR inhibits EIF4EBP1 by phosphorylation.
MTOR activates RPS6KB2/RPS6KB1 by phosphorylation.
IKBKG/CHUK/IKBKB indirectly activates NFKB1/RELA.
EGFR activates GRB2.
EGFR indirectly activates PIK3CB group.
TNF activates TNFRSF1A.
TNFRSF1A activates the complex of RIPK1 + TRADD + TRAF5 + TRAF2.
The complex of RIPK1 + TRADD + TRAF5 + TRAF2 activates CHUK/IKBKB/IKBKG.
CHUK/IKBKB/IKBKG phosphorylates NFKBIA.
NFKBIA dissociates from NFKB1/RELA.
NFKB1/RELA induces expression of 120620906 [CCL2]/120620907 [CCL2], 120620883 [CCL5], CXCL8 and IL6.
The complex of ITGAV + ITGB3 activates SRC.
SRC activates RAC1/RAC2/RAC3.
RAC1/RAC2/RAC3 inhibits RHOA.
CGAS activates Cyclic GMP-AMP.
Cyclic GMP-AMP activates STING1.
STING1 activates TBK1.
TBK1 activates IRF3 by phosphorylation.
IRF3 induces expression of 120589528 [IFNA] group (120589528 [IFNA], 120589531 [IFNA], 120605312 [IFNA], 120606426 [IFNA], 120617124 [IFNA]) and IFNB1.
IL1B activates IL1R1.
IL1R1 indirectly activates CHUK/IKBKB/IKBKG.
GNB1 group (GNB1, GNB2, GNB3, GNB4, GNB5, GNG2, GNG3, GNG4, GNG7, GNG8, GNG10, GNG11, GNG12, GNG14, GNGT1, GNGT2) activates PIK3CB group.
AKT2/AKT1/AKT3 activates CHUK/IKBKB/IKBKG by phosphorylation.
GNAQ/GNA11 activates PLCB2 group (PLCB2, PLCB3, PLCB4, PLCB1).
PLCB2 group activates D-myo-Inositol 1,4,5-trisphosphate and Diacylglycerol.
D-myo-Inositol 1,4,5-trisphosphate activates ITPR1/ITPR2/ITPR3.
Calcium cation activates CALML4 group (CALML4, CALM3, CALM1, CALM2, 120608993 [CALM]).
CALML4 group binds PPP3CA group (PPP3CA, PPP3CC, PPP3CB, PPP3R1, PPP3R2).
PPP3CA group activates NFATC1 group (NFATC1, NFATC2, NFATC3, NFATC4) by dephosphorylation.
NFATC1 group induces expression of CXCL8 and PTGS2.
PTGS2 indirectly activates Prostaglandin E2.
Prostaglandin E2 activates PTGER1 group (PTGER1, PTGER2, PTGER3, PTGER4).
PTGER1 group activates 120603881 [GNAS]/120603882 [GNAS], GNAI2 group (GNAI2, GNAI3, GNAI1, GNAO1) and GNB1 group.
PIK3CB group indirectly activates AKT2/AKT1/AKT3.
AKT2/AKT1/AKT3 inhibits GSK3B.
GSK3B inhibits CTNNB1.
CTNNB1 induces expression of CCND1 and MYC.
GNAI2 group inhibits ADCY1 group (ADCY1, ADCY2, ADCY3, ADCY4, ADCY5, ADCY6, ADCY7, ADCY8, ADCY9).
ADCY1 group indirectly activates PRKACB/PRKACA.
PRKACB/PRKACA indirectly activates CTNNB1.
120603881 [GNAS]/120603882 [GNAS] activates ADCY1 group.
GNA12/GNA13 activates ARHGEF1 group (ARHGEF1, ARHGEF11, ARHGEF12, AKAP13).
ARHGEF1 group activates RHOA.
RHOA activates ROCK1/ROCK2.
ROCK1/ROCK2 activates CTNNB1.
IL6 activates IL6R.
IL6R activates JAK1.
JAK1 activates STAT3.
STAT3 induces expression of CCND1, PTGS2 and VEGFA.
GNB1 group activates PLCB2 group.
GNB1 group indirectly activates RHOA.
RHOA indirectly activates MAP2K6.
MAP2K6 activates MAPK13 group (MAPK13, MAPK14, MAPK12, MAPK11).
MAPK13 group indirectly activates CREB1 group (CREB1, ATF2, ATF4, CREB3L4, CREB3L2, CREB3L1, CREB3, CREB3L3, CREB5, ATF6B).
CXCL12 activates CXCR4.
CXCR4 activates GNB1 group.
PRKACB/PRKACA activates CREB1 group.
Calcium cation activates PRKCA/PRKCB/PRKCG.
PRKCA/PRKCB/PRKCG indirectly activates PTK2B.
PTK2B activates the complex of PTK2 + CRKL group (CRKL, CRK, 120609335 [CRK], 120614038 [CRK]) + BCAR1 + PXN.
IL10RA/IL10RB activates JAK1.
The complex of TAP1/TAP2 + 120597649 [TAPBP] binds the complex of PDIA3 + CALR.
The complex of PDIA3 + CALR binds 120589178 [MHC1] group (120589178 [MHC1], 120589505 [MHC1], 120592308 [MHC1], 120592320 [MHC1], 120592626 [MHC1], 120599497 [MHC1], 120606422 [MHC1], 120613145 [MHC1], 120615897 [MHC1], 120616337 [MHC1], 120616593 [MHC1], 120618951 [MHC1]).
120589178 [MHC1] group binds B2M.
120617114 [CDKN2A] inhibits MDM2.
MDM2 inhibits TP53.
TP53 induces expression of CDKN1A.
CDKN1A inhibits the complex of CDK4/CDK6 + CCND1.
The complex of CDK4/CDK6 + CCND1 phosphorylates RB1.
RB1 dissociates from E2F1 group (E2F1, E2F2, E2F3, 120596257 [transcription factor E2F2]).
120620883 [CCL5] activates CCR3/120582271 [CCR1]/120582274 [CCR5].
120617114 [CDKN2A] inhibits the complex of CDK4/CDK6 + CCND1.
TNFRSF1A binds TRADD.
TRADD activates FADD.
FADD activates CASP8.
CASP8 activates BID and CASP3.
BID activates BAX and BAK1.
BAK1 activates 120597089 [CYC]/120602359 [CYC].
120597089 [CYC]/120602359 [CYC] activates CASP9.
CASP9 activates CASP3.
BAX activates 120597089 [CYC]/120602359 [CYC].
FASLG activates FAS.
FAS activates FADD.

[Genes]
PIK3CB (120582132): phosphatidylinositol 4,5-bisphosphate 3-kinase catalytic subunit beta isoform isoform X1 [K00922; EC 2.7.1.153]
PIK3CD (120585845): LOW QUALITY PROTEIN: phosphatidylinositol 4,5-bisphosphate 3-kinase catalytic subunit delta isoform [K00922; EC 2.7.1.153]
PIK3CA (120596984): LOW QUALITY PROTEIN: phosphatidylinositol 4,5-bisphosphate 3-kinase catalytic subunit alpha isoform [K00922; EC 2.7.1.153]
CDK4 (120604974): cyclin-dependent kinase 4 isoform X1 [K02089; EC 2.7.11.22]
CDK6 (120615024): cyclin-dependent kinase 6 [K02091; EC 2.7.11.22]
CTNNB1 (120582202): catenin beta-1 [K02105]
BAX (120606950): apoptosis regulator BAX isoform X1 [K02159]
CALML4 (120604475): calmodulin-like protein 4 isoform X1 [K02183]
120608993: calmodulin-alpha-like isoform X1 [K02183]
CALM3 (120617886): calmodulin-3 [K02183]
CALM1 (120619605): calmodulin-1 [K02183]
CALM2 (120621675): calmodulin-2 isoform X1 [K02183]
CASP3 (120618435): caspase-3 isoform X1 [K02187; EC 3.4.22.56]
FADD (120584707): FAS-associated death domain protein [K02373]
NFKB1 (120591230): nuclear factor NF-kappa-B p105 subunit isoform X1 [K02580]
PIK3R2 (120606549): phosphatidylinositol 3-kinase regulatory subunit beta [K02649]
PIK3R1 (120608247): phosphatidylinositol 3-kinase regulatory subunit alpha isoform X1 [K02649]
120620206: phosphoinositide-3-kinase regulatory subunit alpha/beta/delta [K02649]
PRKCA (120600384): protein kinase C alpha type [K02677; EC 2.7.11.13]
HRAS (120584662): GTPase HRas isoform X1 [K02833]
RIPK1 (120607712): receptor-interacting serine/threonine-protein kinase 1 [K02861; EC 2.7.11.1]
GSK3B (120586669): glycogen synthase kinase-3 beta isoform X1 [K03083; EC 2.7.11.26]
SOS2 (120604448): son of sevenless homolog 2 [K03099]
SOS1 (120621751): son of sevenless homolog 1 isoform X1 [K03099]
TNF (120618944): tumor necrosis factor [K03156]
TNFRSF1A (120611633): tumor necrosis factor receptor superfamily member 1A [K03158]
TRADD (120623059): tumor necrosis factor receptor type 1-associated DEATH domain protein [K03171]
TRAF2 (120599784): TNF receptor-associated factor 2 isoform X1 [K03173; EC 2.3.2.27]
120582271: C-C chemokine receptor type 1 [K04176]
CCR3 (120582272): C-C chemokine receptor type 3 [K04178]
120582274: C-C chemokine receptor type 5 [K04180]
CXCR4 (120611948): C-X-C chemokine receptor type 4 [K04189]
PTGER1 (120618474): prostaglandin E receptor 1 [K04258]
PTGER2 (120604427): prostaglandin E2 receptor EP2 subtype [K04259]
PTGER3 (120583221): prostaglandin E2 receptor EP3 subtype isoform X1 [K04260]
PTGER4 (120586164): prostaglandin E2 receptor EP4 subtype [K04261]
PRKACB (120583269): cAMP-dependent protein kinase catalytic subunit beta isoform X1 [K04345; EC 2.7.11.11]
PRKACA (120618485): cAMP-dependent protein kinase catalytic subunit alpha [K04345; EC 2.7.11.11]
GNA12 (120615752): guanine nucleotide-binding protein subunit alpha-12 isoform X1 [K04346]
GNG12 (120583204): guanine nucleotide-binding protein G(I)/G(S)/G(O) subunit gamma-12 [K04347]
GNG14 (120618548): putative guanine nucleotide-binding protein G(I)/G(S)/G(O) subunit gamma-14 [K04347]
PPP3CA (120591098): serine/threonine-protein phosphatase 2B catalytic subunit alpha isoform isoform X1 [K04348; EC 3.1.3.16]
PPP3CC (120606631): LOW QUALITY PROTEIN: serine/threonine-protein phosphatase 2B catalytic subunit gamma isoform [K04348; EC 3.1.3.16]
PPP3CB (120609542): serine/threonine-protein phosphatase 2B catalytic subunit beta isoform isoform X1 [K04348; EC 3.1.3.16]
EGFR (120602477): epidermal growth factor receptor [K04361; EC 2.7.10.1]
PDGFRA (120588066): platelet-derived growth factor receptor alpha isoform X1 [K04363; EC 2.7.10.1]
GRB2 (120600272): growth factor receptor-bound protein 2 [K04364]
RAF1 (120621476): RAF proto-oncogene serine/threonine-protein kinase isoform X1 [K04366; EC 2.7.11.1]
MAP2K1 (120604492): dual specificity mitogen-activated protein kinase kinase 1 isoform X1 [K04368; EC 2.7.12.2]
MAP2K2 (120615382): dual specificity mitogen-activated protein kinase kinase 2 isoform X1 [K04369; EC 2.7.12.2]
MAPK1 (120606851): mitogen-activated protein kinase 1 isoform X1 [K04371; EC 2.7.11.24]
MAPK3 (120620121): LOW QUALITY PROTEIN: mitogen-activated protein kinase 3 [K04371; EC 2.7.11.24]
ATF4 (120602997): cyclic AMP-dependent transcription factor ATF-4 [K04374]
ELK1 (120605522): ETS domain-containing protein Elk-1 [K04375]
MYC (120595433): myc proto-oncogene protein [K04377]
IL1R1 (120584449): interleukin-1 receptor type 1 isoform X1 [K04386]
FASLG (120617668): tumor necrosis factor ligand superfamily member 6 [K04389]
FAS (120609345): tumor necrosis factor receptor superfamily member 6 isoform X1 [K04390]
RAC1 (120616613): ras-related C3 botulinum toxin substrate 1 isoform X1 [K04392]
CASP8 (120587528): caspase-8 [K04398; EC 3.4.22.61]
CASP9 (120585783): caspase-9 [K04399; EC 3.4.22.62]
MAP2K6 (120600014): dual specificity mitogen-activated protein kinase kinase 6 isoform X1 [K04433; EC 2.7.12.2]
CRKL (120606834): crk-like protein [K04438]
120609335: C-crk adapter molecule crk [K04438]
120614038: C-crk adapter molecule crk [K04438]
CRK (120621033): adapter molecule crk isoform X1 [K04438]
MAPK13 (120597571): mitogen-activated protein kinase 13 [K04441; EC 2.7.11.24]
MAPK14 (120597692): mitogen-activated protein kinase 14 isoform X1 [K04441; EC 2.7.11.24]
MAPK12 (120602825): mitogen-activated protein kinase 12 isoform X1 [K04441; EC 2.7.11.24]
MAPK11 (120602826): mitogen-activated protein kinase 11 isoform X1 [K04441; EC 2.7.11.24]
NFATC1 (120583821): nuclear factor of activated T-cells, cytoplasmic 1 isoform X1 [K04446]
ATF2 (120597156): cyclic AMP-dependent transcription factor ATF-2 isoform X1 [K04450]
TP53 (120589680): cellular tumor antigen p53 isoform X1 [K04451]
AKT2 (120595669): RAC-beta serine/threonine-protein kinase isoform X1 [K04456; EC 2.7.11.1]
AKT1 (120613959): RAC-alpha serine/threonine-protein kinase isoform X1 [K04456; EC 2.7.11.1]
AKT3 (120619079): RAC-gamma serine/threonine-protein kinase isoform X1 [K04456; EC 2.7.11.1]
CHUK (120609204): inhibitor of nuclear factor kappa-B kinase subunit alpha isoform X1 [K04467; EC 2.7.11.10]
CCND1 (120584714): G1/S-specific cyclin-D1 [K04503]
RHOA (120582355): transforming protein RhoA [K04513]
ROCK1 (120587763): rho-associated protein kinase 1 isoform X1 [K04514; EC 2.7.11.39]
IL1B (120593744): interleukin-1 beta [K04519]
GNAO1 (120617299): LOW QUALITY PROTEIN: guanine nucleotide-binding protein G(o) subunit alpha [K04534]
GNB1 (120614112): guanine nucleotide-binding protein G(I)/G(S)/G(T) subunit beta-1 [K04536]
GNB2 (120591822): guanine nucleotide-binding protein G(I)/G(S)/G(T) subunit beta-2 [K04537]
GNB4 (120597058): guanine nucleotide-binding protein subunit beta-4 [K04538]
GNB5 (120623087): guanine nucleotide-binding protein subunit beta-5 isoform X1 [K04539]
GNG3 (120600851): guanine nucleotide-binding protein G(I)/G(S)/G(O) subunit gamma-3 isoform X1 [K04540]
GNG4 (120592628): guanine nucleotide-binding protein G(I)/G(S)/G(O) subunit gamma-4 [K04541]
GNG7 (120583739): guanine nucleotide-binding protein G(I)/G(S)/G(O) subunit gamma-7 isoform X1 [K04543]
GNG8 (120617888): guanine nucleotide-binding protein G(I)/G(S)/G(O) subunit gamma-8 [K04544]
GNG10 (120608754): guanine nucleotide-binding protein G(I)/G(S)/G(O) subunit gamma-10 [K04545]
GNG11 (120615015): guanine nucleotide-binding protein G(I)/G(S)/G(O) subunit gamma-11 [K04546]
GNGT1 (120615017): guanine nucleotide-binding protein G(T) subunit gamma-T1 isoform X1 [K04548]
GNGT2 (120611274): guanine nucleotide-binding protein G(I)/G(S)/G(O) subunit gamma-T2 [K04549]
GNAI2 (120582379): guanine nucleotide-binding protein G(i) subunit alpha-2 [K04630]
GNAI3 (120584991): guanine nucleotide-binding protein G(i) subunit alpha-3 [K04630]
GNAI1 (120591507): guanine nucleotide-binding protein G(i) subunit alpha-1 [K04630]
120603881: neuroendocrine secretory protein 55-like [K04632]
120603882: guanine nucleotide-binding protein G(s) subunit alpha isoform X1 [K04632]
GNAQ (120588271): guanine nucleotide-binding protein G(q) subunit alpha [K04634]
GNA11 (120583757): guanine nucleotide-binding protein subunit alpha-11 [K04635]
GNA13 (120599999): guanine nucleotide-binding protein subunit alpha-13 [K04639]
SP1 (120602177): transcription factor Sp1 [K04684]
RPS6KB2 (120584753): ribosomal protein S6 kinase beta-2 isoform X1 [K04688; EC 2.7.11.1]
RPS6KB1 (120620825): ribosomal protein S6 kinase beta-1 isoform X1 [K04688; EC 2.7.11.1]
STAT3 (120611101): signal transducer and activator of transcription 3 isoform X1 [K04692]
BID (120607361): BH3-interacting domain death agonist isoform X1 [K04726]
NFKBIA (120620765): NF-kappa-B inhibitor alpha [K04734]
RELA (120584840): transcription factor p65 [K04735]
ITPR1 (120582429): inositol 1,4,5-trisphosphate receptor type 1 isoform X1 [K04958]
ITPR2 (120618337): inositol 1,4,5-trisphosphate receptor type 2 [K04959]
ITPR3 (120597599): LOW QUALITY PROTEIN: inositol 1,4,5-trisphosphate receptor type 3 [K04960]
120587642: C-X-C chemokine receptor type 2 [K05050]
IL6R (120592175): interleukin-6 receptor subunit alpha [K05055]
IL10RA (120622040): interleukin-10 receptor subunit alpha isoform X1 [K05134]
IL10RB (120598868): interleukin-10 receptor subunit beta [K05135]
IL6 (120602335): interleukin-6 isoform X1 [K05405]
120620876: C-C motif chemokine 3-like [K05408]
120620878: C-C motif chemokine 3 [K05408]
TBK1 (120605013): serine/threonine-protein kinase TBK1 [K05410; EC 2.7.11.10]
IRF3 (120615538): interferon regulatory factor 3 isoform X1 [K05411]
120589528: interferon alpha-1-like [K05414]
120589531: interferon alpha-5-like [K05414]
120605312: interferon alpha-4-like [K05414]
120606426: interferon alpha-1-like [K05414]
120617124: interferon alpha-1-like [K05414]
IFNB1 (120605473): interferon beta [K05415]
VEGFA (120596132): vascular endothelial growth factor A isoform X1 [K05448]
CX3CL1 (120617322): LOW QUALITY PROTEIN: fractalkine [K05508]
TAP1 (120597635): antigen peptide transporter 1 [K05653; EC 7.4.2.14]
TAP2 (120597640): antigen peptide transporter 2 [K05654; EC 7.4.2.14]
SRC (120603636): proto-oncogene tyrosine-protein kinase Src [K05704; EC 2.7.10.2]
PTK2 (120588751): focal adhesion kinase 1 isoform X1 [K05725; EC 2.7.10.2]
BCAR1 (120617366): breast cancer anti-estrogen resistance 1 [K05726]
PXN (120606782): paxillin isoform X1 [K05760]
PLCB2 (120587190): 1-phosphatidylinositol 4,5-bisphosphate phosphodiesterase beta-2 [K05858; EC 3.1.4.11]
PLCB3 (120600630): 1-phosphatidylinositol 4,5-bisphosphate phosphodiesterase beta-3 [K05858; EC 3.1.4.11]
PLCB4 (120611916): 1-phosphatidylinositol 4,5-bisphosphate phosphodiesterase beta-4 [K05858; EC 3.1.4.11]
PLCB1 (120611973): LOW QUALITY PROTEIN: 1-phosphatidylinositol 4,5-bisphosphate phosphodiesterase beta-1 [K05858; EC 3.1.4.11]
CREB1 (120587583): cyclic AMP-responsive element-binding protein 1 isoform X1 [K05870]
PTK2B (120613198): protein-tyrosine kinase 2-beta [K05871; EC 2.7.10.2]
PPP3R1 (120594548): calcineurin subunit B type 1 [K06268]
PPP3R2 (120596960): calcineurin subunit B type 2 [K06268]
ITGAV (120584269): integrin alpha-V isoform X1 [K06487]
ITGB3 (120589273): integrin beta-3 isoform X1 [K06493]
RB1 (120583848): retinoblastoma-associated protein [K06618]
E2F3 (120605571): transcription factor E2F3 isoform X1 [K06620]
120617114: cyclin-dependent kinase inhibitor 2A [K06621]
CDKN1A (120597553): cyclin-dependent kinase inhibitor 1 [K06625]
MDM2 (120605043): E3 ubiquitin-protein ligase Mdm2 [K06643; EC 2.3.2.27]
120589178: saoe class I histocompatibility antigen, A alpha chain-like isoform X1 [K06751]
120589505: class I histocompatibility antigen, Gogo-B*0101 alpha chain-like isoform X1 [K06751]
120592308: class I histocompatibility antigen, Gogo-OKO alpha chain-like [K06751]
120592320: saoe class I histocompatibility antigen, C alpha chain-like [K06751]
120592626: patr class I histocompatibility antigen, B-2 alpha chain-like isoform X1 [K06751]
120599497: saoe class I histocompatibility antigen, A alpha chain-like [K06751]
120606422: class I histocompatibility antigen, Gogo-OKO alpha chain-like isoform X1 [K06751]
120613145: patr class I histocompatibility antigen, A-126 alpha chain-like isoform X1 [K06751]
120615897: patr class I histocompatibility antigen, A-126 alpha chain-like [K06751]
120616337: HLA class I histocompatibility antigen, B alpha chain-like isoform X1 [K06751]
120616593: H-2 class I histocompatibility antigen, Q10 alpha chain-like isoform X1 [K06751]
120618951: HLA class I histocompatibility antigen, B alpha chain-like [K06751]
MTOR (120585826): serine/threonine-protein kinase mTOR [K07203; EC 2.7.11.1]
EIF4EBP1 (120595621): eukaryotic translation initiation factor 4E-binding protein 1 [K07205]
TSC1 (120602738): hamartin isoform X1 [K07206]
TSC2 (120620251): tuberin isoform X1 [K07207]
RHEB (120601454): GTP-binding protein Rheb [K07208]
IKBKB (120595665): inhibitor of nuclear factor kappa-B kinase subunit beta isoform X1 [K07209; EC 2.7.11.10]
IKBKG (120605919): NF-kappa-B essential modulator isoform X1 [K07210]
ARHGEF12 (120606003): rho guanine nucleotide exchange factor 12 isoform X1 [K07532]
GNB3 (120611665): guanine nucleotide-binding protein G(I)/G(S)/G(T) subunit beta-3 [K07825]
GNG2 (120604431): guanine nucleotide-binding protein G(I)/G(S)/G(O) subunit gamma-2 [K07826]
KRAS (120618351): GTPase KRas isoform X1 [K07827]
NRAS (120585069): GTPase NRas isoform X1 [K07828]
RAC2 (120614848): ras-related C3 botulinum toxin substrate 2 [K07860]
RAC3 (120600327): ras-related C3 botulinum toxin substrate 3 isoform X1 [K07861]
ADCY1 (120589581): adenylate cyclase type 1 isoform X1 [K08041; EC 4.6.1.1]
ADCY2 (120586284): adenylate cyclase type 2 isoform X1 [K08042; EC 4.6.1.1]
ADCY3 (120621545): LOW QUALITY PROTEIN: adenylate cyclase type 3 [K08043; EC 4.6.1.1]
ADCY4 (120608523): adenylate cyclase type 4 isoform X1 [K08044; EC 4.6.1.1]
ADCY5 (120586714): adenylate cyclase type 5 [K08045; EC 4.6.1.1]
ADCY6 (120618216): adenylate cyclase type 6 isoform X1 [K08046; EC 4.6.1.1]
ADCY7 (120617254): adenylate cyclase type 7 isoform X1 [K08047; EC 4.6.1.1]
ADCY8 (120588721): adenylate cyclase type 8 isoform X1 [K08048; EC 4.6.1.1]
ADCY9 (120620331): adenylate cyclase type 9 [K08049; EC 4.6.1.1]
B2M (120622700): beta-2-microglobulin [K08055]
PDIA3 (120622712): protein disulfide-isomerase A3 [K08056; EC 5.3.4.1]
CALR (120618527): calreticulin [K08057]
120597649: tapasin isoform X1 [K08058]
120597089: cytochrome c [K08738]
120602359: cytochrome c [K08738]
CREB5 (120602391): cyclic AMP-responsive element-binding protein 5 isoform X1 [K09047]
CREB3L4 (120592160): cyclic AMP-responsive element-binding protein 3-like protein 4 [K09048]
CREB3L2 (120601151): LOW QUALITY PROTEIN: cyclic AMP-responsive element-binding protein 3-like protein 2 [K09048]
CREB3L1 (120606645): cyclic AMP-responsive element-binding protein 3-like protein 1 isoform X1 [K09048]
CREB3 (120612863): cyclic AMP-responsive element-binding protein 3 isoform X1 [K09048]
CREB3L3 (120615385): cyclic AMP-responsive element-binding protein 3-like protein 3 [K09048]
ATF6B (120618891): cyclic AMP-dependent transcription factor ATF-6 beta isoform X1 [K09049]
E2F2 (120596256): LOW QUALITY PROTEIN: transcription factor E2F2 [K09389]
120596257: transcription factor E2F2 [K09389]
TRAF5 (120617505): TNF receptor-associated factor 5 isoform X1 [K09849]
CXCL8 (120588198): interleukin-8 isoform X1 [K10030]
CXCL12 (120589905): stromal cell-derived factor 1 isoform X1 [K10031]
JAK1 (120583126): tyrosine-protein kinase JAK1 [K11217; EC 2.7.10.2]
PTGS2 (120617547): prostaglandin G/H synthase 2 [K11987; EC 1.14.99.1]
ARHGEF1 (120592367): Rho guanine nucleotide exchange factor 1 [K12330]
ARHGEF11 (120606139): Rho guanine nucleotide exchange factor 11 [K12331]
120620883: C-C motif chemokine 5 [K12499]
STING1 (120581381): stimulator of interferon genes protein [K12654]
120620879: C-C motif chemokine 4 [K12964]
BAK1 (120597665): bcl-2 homologous antagonist/killer [K14021]
120620906: LOW QUALITY PROTEIN: eotaxin-like [K14624]
120620907: C-C motif chemokine 2-like [K14624]
AKAP13 (120599378): A-kinase anchor protein 13 [K16529]
NFATC2 (120603824): nuclear factor of activated T-cells, cytoplasmic 2 isoform X1 [K17332]
NFATC3 (120593904): nuclear factor of activated T-cells, cytoplasmic 3 isoform X1 [K17333]
NFATC4 (120608533): nuclear factor of activated T-cells, cytoplasmic 4 [K17334]
ROCK2 (120621957): rho-associated protein kinase 2 [K17388; EC 2.7.11.39]
E2F1 (120603555): transcription factor E2F1 isoform X1 [K17454]
CGAS (120594970): cyclic GMP-AMP synthase [K17834; EC 2.7.7.86]
PRKCB (120584534): protein kinase C beta type isoform X1 [K19662; EC 2.7.11.13]
PRKCG (120616484): protein kinase C gamma type [K19663; EC 2.7.11.13]
TAPBPL (120611643): tapasin-related protein [K28445]
